One subsystem of AGORA2 Streptococcus pneumoniae GA07914, a genome-scale metabolic model of Streptococcus pneumoniae GA07914, version 2.01: 23 reactions and 17 genes.

- chorismate + L-glutamine -> 4-amino-4-deoxychorismate + L-glutamate in the cytosol. 4-amino-4-deoxychorismate synthase (EC 2.6.1.85), encoded by 760756.3.1653_21.peg or 760756.3.587_22.peg. MetaNetX MNXR30623.
- 4-amino-4-deoxychorismate -> 4-Aminobenzoate + H+ + Pyruvate in the cytosol. 4-aminobenzoate synthase (EC 4.1.3.38), encoded by 760756.3.587_22.peg. MetaNetX MNXR467.
- 2-Amino-4-hydroxy-6-hydroxymethyl-7,8-dihydropteridine + 4-Aminobenzoate -> Dihydropteroate + H2O in the cytosol. dihydropteroate synthase (EC 2.5.1.15), encoded by CN50_RS04350. MetaNetX MNXR1587.
- ATP + Dihydropteroate + L-glutamate -> ADP + 7,8-Dihydrofolate + H+ + phosphate in the cytosol. dihydrofolate synthase (EC 6.3.2.12), encoded by 760756.3.176_11_19.peg or 760756.3.267_11_19.peg. MetaNetX MNXR32670.
- 7,8-Dihydrofolate + NADP+ <-> Folate + NADPH in the cytosol. dihydrofolate reductase (EC 1.5.1.3), encoded by CN50_RS09970. MetaNetX MNXR2269.
- 7,8-Dihydrofolate + H+ + NADPH <-> NADP+ + 5,6,7,8-Tetrahydrofolate in the cytosol. Dihydrofolate Reductase (EC 1.5.1.3), encoded by 760756.3.1426_12.peg. Rhea 15012; KEGG R00939; MetaNetX MNXR97401.
- ATP + L-glutamate + 5,6,7,8-Tetrahydrofolate -> ADP + H+ + phosphate + Tetrahydrofolyl-[Glu](2) in the cytosol. TetrahydrofolateL-glutamate gamma-ligase (ADP-forming) (EC 6.3.2.17), encoded by 760756.3.176_11_19.peg or 760756.3.267_11_19.peg. MetaNetX MNXR82872.
- ATP + Formate + 5,6,7,8-Tetrahydrofolate -> 10-Formyltetrahydrofolate + ADP + phosphate in the cytosol. Formate-Tetrahydrofolate Ligase (EC 6.3.2.17), encoded by CN50_RS08425. MetaNetX MNXR2319.
- 10-Formyltetrahydrofolate + ATP + 4 L-glutamate -> 10-formyltetrahydrofolate-[Glu](5) + ADP + 3 H2O + H+ + phosphate in the cytosol. Folylpolyglutamate Synthetase (10Fthf) (EC 6.3.2.17), encoded by (CN50_RS04355 or CN50_RS03905) and (CN50_RS04355 or CN50_RS03905). MetaNetX MNXR81305.
- H2O + 5,10-Methenyltetrahydrofolate <-> 10-Formyltetrahydrofolate + H+ in the cytosol. Methenyltetrahydrofolate Cyclohydrolase (EC 3.5.4.9), encoded by CN50_RS08425 or (CN50_RS06570 and CN50_RS06570). Rhea 23703; KEGG R01655; MetaNetX MNXR101748.
- 2-Amino-4-hydroxy-6-hydroxymethyl-7,8-dihydropteridine diphosphate + 4-Aminobenzoate -> Dihydropteroate + Diphosphate in the cytosol. dihydropteroate synthase (EC 2.5.1.15), encoded by 760756.3.266.peg. MetaNetX MNXR69004.
- meso-2,6-Diaminoheptanedioate + H2O + NADP+ <-> H+ + L-2-Amino-6-oxopimelate + NADPH + Ammonium in the cytosol. Meso-diaminopimelate D-dehydrogenase (EC 1.4.1.16), encoded by 760756.3.1806.peg. MetaNetX MNXR93769.
- 7,8-dihydroneopterin 3-triphosphate(4-) + H2O -> Dihydroneopterin monophosphate + H+ + Diphosphate in the cytosol. Dihydroneopterin triphosphate pyrophosphatase (EC 3.6.1.-), no gene assigned. MetaNetX MNXR1717.
- Dihydroneopterin monophosphate + H2O -> Dihydroneopterin + phosphate in the cytosol. Dihydroneopterin monophosphate dephosphorylase (EC 3.6.1.-), no gene assigned. MetaNetX MNXR1716.
- Dihydroneopterin -> 2-Amino-4-hydroxy-6-hydroxymethyl-7,8-dihydropteridine + glycolaldehyde in the cytosol. dihydroneopterin aldolase (EC 4.1.2.25), encoded by 760756.3.269_7.peg. MetaNetX MNXR1567.
- 2-Amino-4-hydroxy-6-hydroxymethyl-7,8-dihydropteridine + ATP -> 2-Amino-4-hydroxy-6-hydroxymethyl-7,8-dihydropteridine diphosphate + AMP + H+ in the cytosol. 2-amino-4-hydroxy-6-hydroxymethyldihydropteridine diphosphokinase (EC 2.7.6.3), encoded by 760756.3.269_7.peg. MetaNetX MNXR55638.
- 5-formyltetrahydrofolate(2-) + ATP -> ADP + 5,10-Methenyltetrahydrofolate + phosphate in the cytosol. 5-Formethyltetrahydrofolate Cyclo-Ligase (EC 6.3.3.2), encoded by CN50_RS12700. Rhea 10491; KEGG R02301; MetaNetX MNXR99668.
- 5,10-Methylenetetrahydrofolate + NADP+ <-> 5,10-Methenyltetrahydrofolate + NADPH in the cytosol. Methylenetetrahydrofolate Dehydrogenase (NADP) (EC 1.5.1.5), encoded by CN50_RS06570 and CN50_RS06570. Rhea 22815; KEGG R01220; MetaNetX MNXR101749.
- 5-Methyltetrahydrofolate + NADP+ <-> 2 H+ + 5,10-Methylenetetrahydrofolate + NADPH in the cytosol. methylenetetrahydrofolate reductase NADPH2 (EC 1.5.1.20), encoded by CN50_RS05540. MetaNetX MNXR3645.
- GTP + H2O -> Formamidopyrimidine nucleoside triphosphate in the cytosol. GTP 7, 8-8, 9-Dihydrolase (EC 3.5.4.16), encoded by CN50_RS04360. MetaNetX MNXR2834.
- Formamidopyrimidine nucleoside triphosphate + H2O -> 2,5-Diaminopyrimidine nucleoside triphosphate + Formate + H+ in the cytosol. Formamidopyrimidine Nucleoside Triphosphate 7, 8-8, 9-Dihydrolase (EC 3.5.4.16), encoded by CN50_RS04360. MetaNetX MNXR85297.
- 2,5-Diaminopyrimidine nucleoside triphosphate -> 2,5-Diamino-6-(5-triphosphoryl-3,4-trihydroxy-2-oxopentyl)- amino-4-oxopyrimidine in the cytosol. GTP 7, 8-8, 9-Dihydrolase (EC 3.5.4.16), encoded by CN50_RS04360. MetaNetX MNXR74388.
- 7,8-dihydroneopterin 3-triphosphate(4-) + H2O -> 2,5-Diamino-6-(5-triphosphoryl-3,4-trihydroxy-2-oxopentyl)- amino-4-oxopyrimidine in the cytosol. 2-Amino-4-Hydroxy-6- (Erythro-1, 2, 3-Trihydroxypropyl) Dihydropteridine Triphosphate 7, 8-8, 9-Dihydrolase (EC 3.5.4.16), encoded by CN50_RS04360. MetaNetX MNXR74304.

Genes: 760756.3.587_22.peg, 760756.3.1653_21.peg, 760756.3.1806.peg, CN50_RS09970, 760756.3.1426_12.peg, 760756.3.176_11_19.peg, 760756.3.267_11_19.peg, 760756.3.269_7.peg, CN50_RS04350, 760756.3.266.peg, CN50_RS04355, CN50_RS03905, CN50_RS12700, CN50_RS08425, CN50_RS05540, CN50_RS06570, CN50_RS04360

Subsystem: Folate metabolism